Isolated in Homo sapiens
Subsystem of HOP62 (SysBioChalmers/EnzymeConstrained_humanModels), a genome-scale metabolic model of Homo sapiens. It holds 15 reactions and 374 genes.

- cocaine + H2O -> benzoate + ecgonine-methyl ester + H+ in the cytosol. Carboxylesterase (EC 3.1.1.1, 3.1.1.84, 3.1.1.56), encoded by CES2.
- cocaine + H2O -> benzoate + ecgonine-methyl ester + H+ in the endoplasmic reticulum. HMR_8645 (EC 3.1.1.84), encoded by CES2.
- hippurate + SAM -> H+ + O-methylhippurate + SAH in the cytosol. HMR_9474 (EC 2.1.1.6), encoded by COMT or LRRC51. PMID 4436409.
- GTP + L-hydroxylysine <-> GDP + 5-Phosphonooxy-L-lysine in the cytosol. GTP:5-Hydroxy-L-Lysine O-Phosphotransferase (EC 2.7.1.81), encoded by HYKK.
- H2O + 5-Phosphonooxy-L-lysine -> 2-aminoadipate 6-semialdehyde + H+ + NH3 + Pi in the cytosol. 5-Phosphonooxy-L-Lysine Phospho-Lyase (EC 4.2.3.134), encoded by PHYKPL.
- gamma-glutamyl-beta-cyanoalanine + H2O -> glutamate + H+ + L-3-cyanoalanine in the extracellular. HMR_9571 (EC 2.3.2.2), encoded by GGT5 or GGT1 or GGT7. PMID 1968061.
- glutamate + 2 H+ + L-3-cyanoalanine -> CO2 + gamma-glutamyl-3-aminopropiononitrile + H2O in the extracellular. HMR_9572 (EC 2.3.2.2), encoded by GGT5 or GGT1 or GGT7. PMID 1968061.
- 2 [phosphorylase B] + 4 ATP -> [phosphorylase A] + 4 ADP in the cytosol. HMR_9488 (EC 2.7.11.19), encoded by PHKA2 or CALM2 or PHKG2 or CALM3 or CALM1.
- [phosphorylase A] + 4 H2O -> 2 [phosphorylase B] + 4 H+ + 4 Pi in the cytosol. HMR_9489 (EC 3.1.3.17), no gene assigned.
- m00190c + ATP -> [myosin light chain]-phosphate + ADP in the cytosol. HMR_9493 (EC 2.7.11.18), encoded by MYLK or OBSL1.
- [myosin light chain]-phosphate + H2O -> m00190c + H+ + Pi in the cytosol. HMR_9494 (EC 3.1.3.53), no gene assigned.
- [pyruvate dehydrogenase (acetyl transferring)]-phosphate + H2O -> [pyruvate dehydrogenase (acetyl transferring)] + Pi in the cytosol. HMR_9516 (EC 3.1.3.43), encoded by PDP1 or PDP2.
- [pyruvate dehydrogenase (acetyl transferring)] + ATP -> [pyruvate dehydrogenase (acetyl transferring)]-phosphate + ADP + H+ in the cytosol. HMR_9517 (EC 2.7.11.2), encoded by PDK2 or PDK3 or PDK1.
- [protein] + ATP -> ADP + phosphoprotein in the cytosol. HMR_9577 (EC 2.7.11.1, 2.7.11.8, 2.7.11.9, 2.7.11.10, 2.7.11.11, 2.7.11.12, 2.7.11.13, 2.7.11.17, 2.7.11.21, 2.7.11.22, 2.7.11.24, 2.7.11.25, 2.7.11.30, 2.7.12.1, 2.7.12.2), encoded by (TGFBR1 and TGFBR2) or (IKBKB and CHUK) or (CSNK2A2 and CSNK2A1) or (CDK8 and CDK19) or (RAF1 and BRAF) or CAMKK1 or PRKAR2B or MAP3K14 or MAP3K9 or CDKL3 or MARK4 or CDK11A or DYRK4 or MAP4K3 or MAP4K5 or CLK1 or PRKCH or VRK2 or MAP2K3 or TRIO or MAPK9 or EIF2AK2 or CDK14 or RIOK2 or CDK17 or WNK1 or HIPK2 or PKN2 or MAP2K4 or SLK or PRKCQ or CDK13 or PRKCZ or ROCK1 or MAPK6 or CSNK2A2 or CAMK2A or MAP4K4 or PRKACA or RPS6KA6 or SPEG or MARK2 or STK10 or MAP3K13 or NUAK1 or MARK3 or MAP2K7 or ARAF or MKNK1 or MOK or STK17B or ULK2 or MAP3K4 or MAST2 or EIF2AK1 or NLK or AURKA or MAPKAPK5 or IRAK3 or MAP3K20 or MAP3K1 or SRPK1 or CDC7 or MAST3 or MKNK2 or MAPK1 or CDKL1 or VRK1 or RPS6KA5 or STK4 or CSNK2A1 or RIOK3 or PIM2 or CDK16 or STK24 or MAPK3 or SGK3 or RIPK2 or STK3 or DMPK or VRK3 or DYRK1B or AKT2 or PRKD2 or MAST1 or CDK6 or PRKAG2 or LIMK1 or TESK1 or MAPK8 or BMPR1A or MAP3K8 or RPS6KB1 or PRKAR1A or HIPK3 or CAMKK2 or MAPK14 or STK38 or CILK1 or PRP4K or TTK or CERT1 or CLK4 or CSNK1A1 or PRKAR2A or NEK11 or MAPKAPK3 or ACVR2B or NEK4 or ACVR1 or STK16 or PASK or STK25 or PRKD3 or AAK1 or MARK1 or AKT3 or CDK18 or NEK2 or RPS6KA1 or STK11 or SGK1 or NEK6 or NEK9 or MASTL or ACVR2A or CIT or PKN1 or CDK2 or RIOK1 or GTF2F1 or STK35 or WNK4 or MAP2K2 or DYRK2 or PKMYT1 or EIF2AK4 or PRKCSH or STK33 or PAK4 or MAP3K10 or LATS1 or PRKAB2 or PRKAA1 or DSTYK or DCLK1 or CSNK1G2 or CDK7 or IRAK2 or CAMK1 or ROCK2 or STK26 or TAOK3 or SRPK2 or MAP3K7 or CDK4 or ACVR1B or NEK3 or RPS6KC1 or CDK9 or PIM1 or RIPK1 or NEK1 or MAP2K5 or CDK15 or BMP2K or MAP3K12 or TSSK4 or ULK3 or PDPK1 or MINK1 or CSNK1D or AKT1 or PLK4 or MAP3K6 or PRKACB or DYRK3 or MAP3K21 or CDC42BPA or CAMK2D or PLK2 or TLK2 or CASK or TAF1 or CAMK2G or PAK1 or ATM or CHEK1 or TAOK2 or LATS2 or CSNK1G3 or NEK7 or UHMK1 or CAMK4 or STK32B or PRKCA or LRRK1 or TNIK or CDK20 or MAPK13 or BUB1B or SMG1 or DYRK1A or PINK1 or PSKH1 or PKN3 or BRSK1 or TAOK1 or SIK3 or NEK8 or RPS6KA4 or MAPKAPK2 or HIPK1 or STK36 or NUAK2 or PRKCI or SNRK or PRKCD or STK17A or CDK5 or FASTK or MELK or STK32C or ILK or WEE1 or MAPK7 or PLK1 or CDK12 or DAPK3 or ULK4 or MAP4K2 or PBK or MLKL or MAP2K1 or CSNK1G1 or BUB1 or MAP3K2 or SIK2 or CDK1 or DCLK2 or PRKCE or CDC42BPG or EIF2AK3 or TP53RK or OXSR1 or MAP3K11 or PLK3 or ATR or RPS6KB2 or CLK2 or ULK1 or RPS6KA3 or ERN1 or GAK or AURKB or CLK3 or PAK2 or LIMK2 or CAMK1D or RIPK4 or TBK1 or CHEK2 or PRKX or IRAK1 or PRKD1 or CDK10 or MAPK11 or BCR or MAPK12 or PRKAR1B or PIK3R4 or DAPK1 or MAP3K5 or IRAK4 or PIM3 or TLK1 or STK39 or CDC42BPB or MAP3K3 or BMPR2 or WHR1 or CSNK2B or STK38L or CSNK1E or CDK11B or CDK3 or PRKDC or IKBKE.
- H2O + phosphoprotein -> [protein] + H+ + Pi in the cytosol. HMR_9578 (EC 3.1.3.16), encoded by (PPP3CA and PPP3R1) or (PPP2R1A and PPP2CA) or (PPP2CB and PPP2R1A and PPP2R2A) or PPP5C or PHLPP2 or CTDP1 or PPP2R3A or DUSP12 or PHLPP1 or SSH1 or PPM1F or CDKN3 or PPM1A or PPP3CB or DUSP3 or PTPMT1 or DUSP16 or EPM2A or DUSP22 or PPM1G or PPP6C or PPP1R3C or DUSP1 or DUSP4 or PPP3CC or RPAP2 or STYXL1 or ILKAP or PPP2R1B or PPM1B or DUSP5 or DUSP6 or SSH2 or DUSP10 or DUSP11 or CTDSP1 or CTDSPL or DUSP15 or PPP4C or PPP2R2B or DUSP2 or DUSP23 or SSU72 or DUSP19 or PPM1K or DUSP7 or PPM1M or UBLCP1 or DUSP18 or ENSG00000167393 or PPM1D or PPP1CA or SSH3 or CTDSP2 or PPP1R2 or PPP1CC or DUSP28 or PPP1CB or PGAM5 or DUSP14.

Genes: CES2, COMT, LRRC51, PHKA2, CALM2, PHKG2, CALM3, CALM1, MYLK, OBSL1, PDP1, PDP2, PDK2, PDK3, PDK1, HYKK, PHYKPL, GGT5, GGT1, GGT7, TGFBR1, TGFBR2, IKBKB, CHUK, CSNK2A2, CSNK2A1, CDK8, CDK19, RAF1, BRAF, CAMKK1, PRKAR2B, MAP3K14, MAP3K9, CDKL3, MARK4, CDK11A, DYRK4, MAP4K3, MAP4K5, CLK1, PRKCH, VRK2, MAP2K3, TRIO, MAPK9, EIF2AK2, CDK14, RIOK2, CDK17, WNK1, HIPK2, PKN2, MAP2K4, SLK, PRKCQ, CDK13, PRKCZ, ROCK1, MAPK6, CAMK2A, MAP4K4, PRKACA, RPS6KA6, SPEG, MARK2, STK10, MAP3K13, NUAK1, MARK3, MAP2K7, ARAF, MKNK1, MOK, STK17B, ULK2, MAP3K4, MAST2, EIF2AK1, NLK, AURKA, MAPKAPK5, IRAK3, MAP3K20, MAP3K1, SRPK1, CDC7, MAST3, MKNK2, MAPK1, CDKL1, VRK1, RPS6KA5, STK4, RIOK3, PIM2, CDK16, STK24, MAPK3, SGK3, RIPK2, STK3, DMPK, VRK3, DYRK1B, AKT2, PRKD2, MAST1, CDK6, PRKAG2, LIMK1, TESK1, MAPK8, BMPR1A, MAP3K8, RPS6KB1, PRKAR1A, HIPK3, CAMKK2, MAPK14, STK38, CILK1, PRP4K, TTK, CERT1, CLK4, CSNK1A1, PRKAR2A, NEK11, MAPKAPK3, ACVR2B, NEK4, ACVR1, STK16, PASK, STK25, PRKD3, AAK1, MARK1, AKT3, CDK18, NEK2, RPS6KA1, STK11, SGK1, NEK6, NEK9, MASTL, ACVR2A, CIT, PKN1, CDK2, RIOK1, GTF2F1, STK35, WNK4, MAP2K2, DYRK2, PKMYT1, EIF2AK4, PRKCSH, STK33, PAK4, MAP3K10, LATS1, PRKAB2, PRKAA1, DSTYK, DCLK1, CSNK1G2, CDK7, IRAK2, CAMK1, ROCK2, STK26, TAOK3, SRPK2, MAP3K7, CDK4, ACVR1B, NEK3, RPS6KC1, CDK9, PIM1, RIPK1, NEK1, MAP2K5, CDK15, BMP2K, MAP3K12, TSSK4, ULK3, PDPK1, MINK1, CSNK1D, AKT1, PLK4, MAP3K6, PRKACB, DYRK3, MAP3K21, CDC42BPA, CAMK2D, PLK2, TLK2, CASK, TAF1, CAMK2G, PAK1, ATM, CHEK1, TAOK2, LATS2, CSNK1G3, NEK7, UHMK1, CAMK4, STK32B, PRKCA, LRRK1, TNIK, CDK20, MAPK13, BUB1B, SMG1, DYRK1A, PINK1, PSKH1, PKN3, BRSK1, TAOK1, SIK3, NEK8, RPS6KA4, MAPKAPK2, HIPK1, STK36, NUAK2, PRKCI, SNRK, PRKCD, STK17A, CDK5, FASTK, MELK, STK32C, ILK, WEE1, MAPK7, PLK1, CDK12, DAPK3, ULK4, MAP4K2, PBK, MLKL, MAP2K1, CSNK1G1, BUB1, MAP3K2, SIK2, CDK1, DCLK2, PRKCE, CDC42BPG, EIF2AK3, TP53RK, OXSR1, MAP3K11, PLK3, ATR, RPS6KB2, CLK2, ULK1, RPS6KA3, ERN1, GAK, AURKB, CLK3, PAK2, LIMK2, CAMK1D, RIPK4, TBK1, CHEK2, PRKX, IRAK1, PRKD1, CDK10, MAPK11, BCR, MAPK12, PRKAR1B, PIK3R4, DAPK1, MAP3K5, IRAK4, PIM3, TLK1, STK39, CDC42BPB, MAP3K3, BMPR2, WHR1, CSNK2B, STK38L, CSNK1E, CDK11B, CDK3, PRKDC, IKBKE, PPP3CA, PPP3R1, PPP2R1A, PPP2CA, PPP2CB, PPP2R2A, PPP5C, PHLPP2, CTDP1, PPP2R3A, DUSP12, PHLPP1, SSH1, PPM1F, CDKN3, PPM1A, PPP3CB, DUSP3, PTPMT1, DUSP16, EPM2A, DUSP22, PPM1G, PPP6C, PPP1R3C, DUSP1, DUSP4, PPP3CC, RPAP2, STYXL1, ILKAP, PPP2R1B, PPM1B, DUSP5, DUSP6, SSH2, DUSP10, DUSP11, CTDSP1, CTDSPL, DUSP15, PPP4C, PPP2R2B, DUSP2, DUSP23, SSU72, DUSP19, PPM1K, DUSP7, PPM1M, UBLCP1, DUSP18, ENSG00000167393, PPM1D, PPP1CA, SSH3, CTDSP2, PPP1R2, PPP1CC, DUSP28, PPP1CB, PGAM5, DUSP14